Pathway: Ribosome - Rhodovulum sp. MB263
KEGG pathway rhm03010
Organism: Rhodovulum sp. MB263 (Prokaryotes > Bacteria > Alphaproteobacteria > Rhodovulum)
Derived from the reference map by orthology, which does not show that the pathway is active here.
Class: Genetic Information Processing > Translation

Genes
B5V46_13385: 30S ribosomal protein S1 [K02945]
B5V46_09265: 30S ribosomal protein S2 [K02967]
B5V46_16210: 30S ribosomal protein S3 [K02982]
B5V46_15600: 30S ribosomal protein S4 [K02986]
B5V46_16155: 30S ribosomal protein S5 [K02988]
B5V46_10535: 30S ribosomal protein S6 [K02990]
B5V46_16260: 30S ribosomal protein S7 [K02992]
B5V46_16170: 30S ribosomal protein S8 [K02994]
B5V46_09665: 30S ribosomal protein S9 [K02996]
B5V46_16245: 30S ribosomal protein S10 [K02946]
B5V46_16125: 30S ribosomal protein S11 [K02948]
B5V46_16265: 30S ribosomal protein S12 [K02950]
B5V46_16130: 30S ribosomal protein S13 [K02952]
B5V46_16175: 30S ribosomal protein S14 [K02954]
B5V46_03240: 30S ribosomal protein S15 [K02956]
B5V46_03745: 30S ribosomal protein S16 [K02959]
B5V46_16195: 30S ribosomal protein S17 [K02961]
B5V46_10540: 30S ribosomal protein S18 [K02963]
B5V46_16220: 30S ribosomal protein S19 [K02965]
B5V46_16620: 30S ribosomal protein S20 [K02968]
B5V46_02630: 30S ribosomal protein S21 [K02970]
B5V46_16290: 50S ribosomal protein L1 [K02863]
B5V46_16225: 50S ribosomal protein L2 [K02886]
B5V46_16240: 50S ribosomal protein L3 [K02906]
B5V46_16235: 50S ribosomal protein L4 [K02926]
B5V46_16180: 50S ribosomal protein L5 [K02931]
B5V46_16165: 50S ribosomal protein L6 [K02933]
B5V46_16280: 50S ribosomal protein L7/L12 [K02935]
B5V46_10545: 50S ribosomal protein L9 [K02939]
B5V46_16285: 50S ribosomal protein L10 [K02864]
B5V46_16295: 50S ribosomal protein L11 [K02867]
B5V46_09670: 50S ribosomal protein L13 [K02871]
B5V46_16190: 50S ribosomal protein L14 [K02874]
B5V46_16145: 50S ribosomal protein L15 [K02876]
B5V46_16205: 50S ribosomal protein L16 [K02878]
B5V46_16115: 50S ribosomal protein L17 [K02879]
B5V46_16160: 50S ribosomal protein L18 [K02881]
B5V46_03720: 50S ribosomal protein L19 [K02884]
B5V46_11835: 50S ribosomal protein L20 [K02887]
B5V46_06960: 50S ribosomal protein L21 [K02888]
B5V46_16215: 50S ribosomal protein L22 [K02890]
B5V46_16230: 50S ribosomal protein L23 [K02892]
B5V46_16185: 50S ribosomal protein L24 [K02895]
B5V46_13335: 50S ribosomal protein L25/general stress protein Ctc [K02897]
B5V46_06965: 50S ribosomal protein L27 [K02899]
B5V46_05980: 50S ribosomal protein L28 [K02902]
B5V46_16200: 50S ribosomal protein L29 [K02904]
B5V46_16150: 50S ribosomal protein L30 [K02907]
B5V46_03715: 50S ribosomal protein L31 [K02909]
B5V46_06640: 50S ribosomal protein L32 [K02911]
B5V46_05015: 50S ribosomal protein L33 [K02913]
B5V46_15990: 50S ribosomal protein L34 [K02914]
B5V46_11840: 50S ribosomal protein L35 [K02916]
B5V46_01720: 50S ribosomal protein L36 [K02919]
B5V46_16925: 16S ribosomal RNA [K01977]
B5V46_17860: 16S ribosomal RNA [K01977]
B5V46_19125: 16S ribosomal RNA [K01977]
B5V46_16910: 23S ribosomal RNA [K01980]
B5V46_17845: 23S ribosomal RNA [K01980]
B5V46_19140: 23S ribosomal RNA [K01980]
rrf (B5V46_16905): 5S ribosomal RNA [K01985]
rrf (B5V46_19145): 5S ribosomal RNA [K01985]
rrf (B5V46_17840): 5S ribosomal RNA [K01985]
